AGORA2 Lactobacillus jensenii 27 2 CHN: Valine, leucine, and isoleucine metabolism
Organism: Lactobacillus jensenii 27 2 CHN
5 reactions and 1 gene.
Reactions are grouped by the subsystem they have in other AGORA2 strains.

1. 3 hydroxyisobutyrate dehydrogenase (HIBD), EC 1.1.1.31
   3-hydroxy-2-methylpropanoate + Nicotinamide adenine dinucleotide → 2-methyl-3-oxopropanoate + proton + Nicotinamide adenine dinucleotide - reduced  (cytoplasm)
   Genes: HMPREF0525_RS05600

2. Isoleucine Transaminase (ILETA), EC 2.6.1.42
   2-Oxoglutarate + L-isoleucine ⇌ 3-methyl-2-oxopentanoate + L-glutamate  (cytoplasm)

3. 2-oxoisovalerate dehydrogenase (acylating; 3-methyl-2-oxopentanoate) (OIVD3), EC 1.2.1.25
   3-methyl-2-oxopentanoate + Coenzyme A + Nicotinamide adenine dinucleotide → 2-methylbutanoyl-CoA(4-) + Carbon dioxide + Nicotinamide adenine dinucleotide - reduced  (cytoplasm)

4. L-leucine:NAD+ oxidoreductase(deaminating) (LLEUDr), EC 1.4.1.9
   Water + L-leucine + Nicotinamide adenine dinucleotide ⇌ 4-methyl-2-oxopentanoate + proton + Nicotinamide adenine dinucleotide - reduced + Ammonium  (cytoplasm)

5. 2-oxoisovalerate dehydrogenase (acylating; 4-methyl-2-oxopentaoate) (OIVD1r), EC 1.2.1.25
   4-methyl-2-oxopentanoate + Coenzyme A + Nicotinamide adenine dinucleotide ⇌ Carbon dioxide + Isovaleryl-CoA + Nicotinamide adenine dinucleotide - reduced  (cytoplasm)